Mada85 (Talon-Jost/SynCom): pyruvate fermentation to (R)-acetoin I
Organism: an organism or community that the file does not name
8 reactions and 5 genes.

reaction | equation | compartment | EC | gene rule | PMID
rxn15373_c0: (R)-Acetoin:NAD+ oxidoreductase | NAD + (-)-acetoin <-> H+ + NADH + DTYL | cytosol | 1.1.1.303 | gnl_DSMZ_unitig_0_quiver_consensus_3280824_3278668 or gnl_DSMZ_unitig_0_quiver_consensus_41899_44052 | -
rxn00003_c0: pyruvate:pyruvate acetaldehydetransferase (decarboxylating) | H+ + 2 Pyruvate -> CO2 + ALCTT | cytosol | 2.2.1.6, 4.1.3.18 | gnl_DSMZ_unitig_0_quiver_consensus_932292_934139 and gnl_DSMZ_unitig_0_quiver_consensus_934206_934682 | -
rxn02185_c0: 2-Acetolactate pyruvate-lyase (carboxylating) | ALCTT + TPP <-> Pyruvate + 2-Hydroxyethyl-ThPP | cytosol | 2.2.1.6, 4.1.3.18 | gnl_DSMZ_unitig_0_quiver_consensus_932292_934139 and gnl_DSMZ_unitig_0_quiver_consensus_934206_934682 | -
rxn00011_c0: pyruvate:thiamin diphosphate acetaldehydetransferase (decarboxylating) | H+ + Pyruvate + TPP -> CO2 + 2-Hydroxyethyl-ThPP | cytosol | 1.2.4.1 | gnl_DSMZ_unitig_0_quiver_consensus_2909729_2908749 and gnl_DSMZ_unitig_0_quiver_consensus_932292_934139 and gnl_DSMZ_unitig_0_quiver_consensus_934206_934682 | -
rxn03194_c0: (S)-2-Aceto-2-hydroxybutanoate pyruvate-lyase (carboxylating) | 2-Hydroxyethyl-ThPP + 2-Oxobutyrate <-> TPP + 2-Aceto-2-hydroxybutanoate | cytosol | 2.2.1.6, 4.1.3.18 | gnl_DSMZ_unitig_0_quiver_consensus_932292_934139 and gnl_DSMZ_unitig_0_quiver_consensus_934206_934682 | -
rxn15491_c0: (S)-2-Acetolactate pyruvate-lyase (carboxylating) | TPP + (2S)-2-hydroxy-2-methyl-3-oxobutanoate <-> Pyruvate + 2-Hydroxyethyl-ThPP | cytosol | 2.2.1.6, 4.1.3.18 | gnl_DSMZ_unitig_0_quiver_consensus_932292_934139 and gnl_DSMZ_unitig_0_quiver_consensus_934206_934682 | -
rxn08043_c0: pyruvate:2-oxobutanoate acetaldehydetransferase (decarboxylating) | H+ + Pyruvate + 2-Oxobutyrate -> CO2 + 2-Aceto-2-hydroxybutanoate | cytosol | 2.2.1.6, 4.1.3.18 | gnl_DSMZ_unitig_0_quiver_consensus_932292_934139 and gnl_DSMZ_unitig_0_quiver_consensus_934206_934682 | -
rxn15021_c0: pyruvate:pyruvate acetaldehydetransferase (decarboxylating) | H+ + 2 Pyruvate -> CO2 + (2S)-2-hydroxy-2-methyl-3-oxobutanoate | cytosol | 2.2.1.6, 4.1.3.18 | gnl_DSMZ_unitig_0_quiver_consensus_932292_934139 and gnl_DSMZ_unitig_0_quiver_consensus_934206_934682 | -